# Cardiolipin Biosynthesis CL(a-13:0/i-13:0/i-12:0/i-19:0)[rac] (SMP0556603)

Organism: Bos taurus
Category: Metabolite Pathway / Metabolic
Propagated by homology from SMP0379566

## Reactions among these elements
1. Dihydroxyacetone phosphate + NADH => Glycerol 3-phosphate + NAD; enzyme: Glycerol-3-phosphate dehydrogenase [NAD(+)], cytoplasmic (GPD1)
2. Anteisotridecanoyl-CoA + Glycerol 3-phosphate => Coenzyme A + LysoPA(a-13:0/0:0); enzyme: Glycerol-3-phosphate acyltransferase
3. LysoPA(a-13:0/0:0) + Isotridecanoyl-CoA => PA(a-13:0/i-13:0) + Coenzyme A; enzyme: 1-Acyl-sn-glycerol-3-phosphate acyltransferase epsilon
4. Cytidine triphosphate + PA(a-13:0/i-13:0) => Pyrophosphate + CDP-DG(a-13:0/i-13:0); enzyme: Phosphatidate cytidylyltransferase 2
5. CDP-DG(a-13:0/i-13:0) + Glycerol 3-phosphate => PGP(a-13:0/i-13:0) + Cytidine monophosphate; enzyme: CDP-diacylglycerol--glycerol-3-phosphate 3-phosphatidyltransferase, mitochondrial

## Proteins
Glycerol-3-phosphate dehydrogenase [NAD(+)], cytoplasmic (GPD1, Q5EA88); Glycerol-3-phosphate dehydrogenase [NAD(+)], cytoplasmic (GPD1, Q2HJE6); Phosphatidate cytidylyltransferase 2 (CDS2, A0JNC1); CDP-diacylglycerol--glycerol-3-phosphate 3-phosphatidyltransferase, mitochondrial (PGS1, Q2KJ28); Glycerol-3-phosphate acyltransferase; 1-Acyl-sn-glycerol-3-phosphate acyltransferase epsilon; Phosphatidylglycerophosphatase and protein-tyrosine phosphatase 1; Cardiolipin synthase

## Genes in the diagram
GPAM, AGPAT4, PTPMT1, CRLS1

## Metabolites
Anteisotridecanoyl-CoA; CDP-DG(a-13:0/i-13:0); CDP-DG(i-12:0/i-19:0); Coenzyme A; Cytidine monophosphate; Cytidine triphosphate; Dihydroxyacetone phosphate; Glycerol 3-phosphate; Hydrogen Ion; Isotridecanoyl-CoA; LysoPA(a-13:0/0:0); NAD; NADH; PA(a-13:0/i-13:0); PG(16:0/16:0); PGP(a-13:0/i-13:0); Phosphate; Pyrophosphate; Water

## Description
Cardiolipin (CL) is an important component of the inner mitochondrial membrane where it constitutes about 20% of the total lipid composition. It is essential for the optimal function of numerous enzymes that are involved in mitochondrial energy metabolism (Wikipedia). Cardiolipin biosynthesis occurs mainly in the mitochondria, but there also exists an alternative synthesis route for CDP-diacylglycerol that takes place in the endoplasmic reticulum. This second route may supplement this pathway. All membrane-localized enzymes are coloured dark green in the image. First, dihydroxyacetone phosphate (or glycerone phosphate) from glycolysis is used by the cytosolic enzyme glycerol-3-phosphate dehydrogenase [NAD(+)] to synthesize sn-glycerol 3-phosphate. Second, the mitochondrial outer membrane enzyme glycerol-3-phosphate acyltransferase esterifies an acyl-group to the sn-1 position of sn-glycerol 3-phosphate to form 1-acyl-sn-glycerol 3-phosphate (lysophosphatidic acid or LPA). Third, the enzyme 1-acyl-sn-glycerol-3-phosphate acyltransferase converts LPA into phosphatidic acid (PA or 1,2-diacyl-sn-glycerol 3-phosphate) by esterifying an acyl-group to the sn-2 position of the glycerol backbone. PA is then transferred to the inner mitochondrial membrane to continue cardiolipin synthesis. Fourth, magnesium-dependent phosphatidate cytidylyltransferase catalyzes the conversion of PA into CDP-diacylglycerol. Fifth, CDP-diacylglycerol--glycerol-3-phosphate 3-phosphatidyltransferase synthesizes phosphatidylglycerophosphate (PGP). Sixth, phosphatidylglycerophosphatase and protein-tyrosine phosphatase dephosphorylates PGP to form phosphatidylglycerol (PG). Last, cardiolipin synthase catalyzes the synthesis of cardiolipin by transferring a phosphatidyl group from a second CDP-diacylglycerol to PG. It requires a divalent metal cation cofactor.

## References
PMID 16305752, PMID 16276094, PMID 19393038